A KEGG organism pathway
Organism: Rathayibacter iranicus (Prokaryotes > Bacteria > Actinomycetota > Rathayibacter)
The steps and any description are KEGG's general ones. This genome's genes are matched to them by orthology.

Reactions:
  Catechol => 2-Hydroxymuconate semialdehyde. Catechol + Oxygen <=> 2-Hydroxymuconate semialdehyde (R00816, EC 1.13.11.2). Catalysed by catechol 2,3-dioxygenase: C7V51_13410.
  2-Hydroxymuconate <=> gamma-Oxalocrotonate (R03966, EC 5.3.2.6). Catalysed by 4-oxalocrotonate tautomerase: C7V51_06540.
  4-Hydroxy-2-oxopentanoate => Pyruvate + Acetaldehyde. Acetaldehyde + Pyruvate <=> 4-Hydroxy-2-oxopentanoate (R00750, EC 4.1.3.39). Catalysed by 4-hydroxy 2-oxovalerate aldolase: C7V51_06525.
  4-Methylcatechol => 2-Hydroxy-5-methyl-cis,cis-muconic semialdehyde. 4-Methylcatechol + Oxygen <=> 2-Hydroxy-5-methyl-cis,cis-muconic semialdehyde (R05295, EC 1.13.11.2). Catalysed by catechol 2,3-dioxygenase: C7V51_13410.
  2-Hydroxy-5-methyl-cis,cis-muconate <=> 2-Oxo-5-methyl-cis-muconate (R05389, EC 5.3.2.6). Catalysed by 4-oxalocrotonate tautomerase: C7V51_06540.
  trans-Cinnamate => cis-3-(3-Carboxyethenyl)-3,5-cyclohexadiene-1,2-diol. trans-Cinnamate + Oxygen + NADH + H+ <=> cis-3-(3-Carboxyethenyl)-3,5-cyclohexadiene-1,2-diol + NAD+ (R06783, EC 1.14.12.19). Catalysed by 3-phenylpropionate/trans-cinnamate dioxygenase ferredoxin component: C7V51_04165.
  2,3-Dihydroxytoluene => 2-Hydroxy-6-keto-2,4-heptadienoate. 2,3-Dihydroxytoluene + Oxygen <=> 2-Hydroxy-6-keto-2,4-heptadienoate (R04089, EC 1.13.11.2). Catalysed by catechol 2,3-dioxygenase: C7V51_13410.
  epsilon-Caprolactone => 6-Hydroxyhexanoic acid. epsilon-Caprolactone + H2O <=> 6-Hydroxyhexanoic acid (R03751, EC 3.1.1.17). Catalysed by gluconolactonase: C7V51_11310.
  3-Vinylcatechol => 2-Hydroxy-6-oxoocta-2,4,7-trienoate. 3-Vinylcatechol + Oxygen <=> 2-Hydroxy-6-oxoocta-2,4,7-trienoate (R05404, EC 1.13.11.2). Catalysed by catechol 2,3-dioxygenase: C7V51_13410.
  Phenylpropanoate => cis-3-(Carboxy-ethyl)-3,5-cyclo-hexadiene-1,2-diol. Phenylpropanoate + Oxygen + NADH + H+ <=> cis-3-(Carboxy-ethyl)-3,5-cyclo-hexadiene-1,2-diol + NAD+ (R06782, EC 1.14.12.19). Catalysed by 3-phenylpropionate/trans-cinnamate dioxygenase ferredoxin component: C7V51_04165.
  1-Hydroxymethylnaphthalene => 1-Naphthaldehyde. 1-Hydroxymethylnaphthalene + NAD+ <=> 1-Naphthaldehyde + NADH + H+ (R06917, EC 1.1.1.1). Catalysed by alcohol dehydrogenase, propanol-preferring: C7V51_07500.
  (2-Naphthyl)methanol => 2-Naphthaldehyde. (2-Naphthyl)methanol + NAD+ <=> 2-Naphthaldehyde + NADH + H+ (R06927, EC 1.1.1.1). Catalysed by alcohol dehydrogenase, propanol-preferring: C7V51_07500.

The pathway described above: Degradation of aromatic compounds - Rathayibacter iranicus
KEGG pathway ria01220
Class: Pathway map

Microorganisms are known to be capable of degrading diverse chemical substances including man-made chemicals in the environment that are mostly aromatic compounds. This diagram illustrates combination patterns of reaction modules for biodegradation of aromatic compounds, consisting of three main types of ring dihydroxylation modules, followed by meta- or ortho-cleavage modules, together with an optional preprocessing module for converting methyl group to carboxyl group on the aromatic ring.
